Cardiolipin Biosynthesis CL(15:0/16:0/a-21:0/22:0) (SMP0204809, PW206502)

Organism: Homo sapiens
Category: Metabolite Pathway / Metabolic

Summary
Cardiolipin (CL) is an important component of the inner mitochondrial membrane where it constitutes about 20% of the total lipid composition. It is essential for the optimal function of numerous enzymes that are involved in mitochondrial energy metabolism (Wikipedia). Cardiolipin biosynthesis occurs mainly in the mitochondria, but there also exists an alternative synthesis route for CDP-diacylglycerol that takes place in the endoplasmic reticulum. This second route may supplement this pathway. All membrane-localized enzymes are coloured dark green in the image. First, dihydroxyacetone phosphate (or glycerone phosphate) from glycolysis is used by the cytosolic enzyme glycerol-3-phosphate dehydrogenase [NAD(+)] to synthesize sn-glycerol 3-phosphate. Second, the mitochondrial outer membrane enzyme glycerol-3-phosphate acyltransferase esterifies an acyl-group to the sn-1 position of sn-glycerol 3-phosphate to form 1-acyl-sn-glycerol 3-phosphate (lysophosphatidic acid or LPA). Third, the enzyme 1-acyl-sn-glycerol-3-phosphate acyltransferase converts LPA into phosphatidic acid (PA or 1,2-diacyl-sn-glycerol 3-phosphate) by esterifying an acyl-group to the sn-2 position of the glycerol backbone. PA is then transferred to the inner mitochondrial membrane to continue cardiolipin synthesis. Fourth, magnesium-dependent phosphatidate cytidylyltransferase catalyzes the conversion of PA into CDP-diacylglycerol. Fifth, CDP-diacylglycerol--glycerol-3-phosphate 3-phosphatidyltransferase synthesizes phosphatidylglycerophosphate (PGP). Sixth, phosphatidylglycerophosphatase and protein-tyrosine phosphatase dephosphorylates PGP to form phosphatidylglycerol (PG). Last, cardiolipin synthase catalyzes the synthesis of cardiolipin by transferring a phosphatidyl group from a second CDP-diacylglycerol to PG. It requires a divalent metal cation cofactor.

Metabolites
CDP-DG(15:0/16:0); Coenzyme A; Cytidine monophosphate; Cytidine triphosphate; Dihydroxyacetone phosphate; Glycerol 3-phosphate; Hydrogen Ion; LysoPA(15:0/0:0); NAD; NADH; PA(15:0/16:0); Pentadecanoyl-CoA; PG(16:0/16:0); PGP(15:0/16:0); Phosphate; Pyrophosphate; Water

References
PMID 16678169, PMID 21173190, PMID 22409430, PMID 16460752, PMID 24549054, PMID 7772607, PMID 14702039, PMID 17974005